One subsystem of KBase model GCF_001421015.2, a genome-scale metabolic model of Paenibacillus bovis: 23 reactions and 25 genes.
The model file names no subsystems; reactions are grouped by the subsystem or pathway that their identifiers have in BiGG, VMH, KEGG or MetaCyc, so a group may be only a fragment of its pathway.

reaction | equation | compartment | EC | gene rule | PMID
Proline dehydrogenase | FAD + L-Proline <-> FADH2 + 1-Pyrroline-5-carboxylate | cytosol | 1.5.99.8 | AR543_RS07925 and AR543_RS04075 | -
L-Proline:NADP+ 5-oxidoreductase | NADP + L-Proline <-> NADPH + 2 H+ + 1-Pyrroline-5-carboxylate | cytosol | 1.5.1.2 | AR543_RS16365 | -
L-Proline:NAD+ 5-oxidoreductase | NAD + L-Proline <-> NADH + 2 H+ + 1-Pyrroline-5-carboxylate | cytosol | 1.5.1.2 | AR543_RS16365 | -
N2-Acetyl-L-ornithine:2-oxoglutarate aminotransferase | 2-Oxoglutarate + N-Acetylornithine <-> L-Glutamate + 2-Acetamido-5-oxopentanoate | cytosol | 2.6.1.11 | AR543_RS22580 | -
ATP:L-glutamate 5-phosphotransferase | ATP + L-Glutamate <-> ADP + L-Glutamyl 5-phosphate | cytosol | 2.7.2.11 | AR543_RS16355 | -
L-glutamate-5-semialdehyde:NADP+ 5-oxidoreductase (phosphorylating) | NADPH + H+ + L-Glutamyl 5-phosphate -> NADP + Phosphate + L-Glutamate5-semialdehyde | cytosol | 1.2.1.41 | AR543_RS16360 | -
L-glutamate 5-semialdehyde dehydratase (spontaneous) | L-Glutamate5-semialdehyde -> H2O + H+ + 1-Pyrroline-5-carboxylate | cytosol | - | - | -
L-Glutamate 5-semialdehyde:NAD+ oxidoreductase | H2O + NAD + L-Glutamate5-semialdehyde -> NADH + L-Glutamate + 2 H+ | cytosol | 1.2.1.88, 1.5.1.12 | AR543_RS07915 | -
Acetyl-CoA:L-glutamate N-acetyltransferase | Acetyl-CoA + L-Glutamate -> CoA + H+ + N-Acetyl-L-glutamate | cytosol | 2.3.1.1 | AR543_RS18350 and AR543_RS22590 | -
N2-Acetyl-L-ornithine:L-glutamate N-acetyltransferase | L-Glutamate + N-Acetylornithine <-> Ornithine + N-Acetyl-L-glutamate | cytosol | 2.3.1.35 | AR543_RS22590 | -
N2-Acetyl-L-ornithine amidohydrolase | H2O + N-Acetylornithine <-> Acetate + Ornithine | cytosol | 3.5.1.14, 3.5.1.16 | AR543_RS19140 | -
Carbamoyl-phosphate:L-ornithine carbamoyltransferase | Ornithine + Carbamoylphosphate -> Phosphate + H+ + Citrulline | cytosol | 2.1.3.3 | AR543_RS22575 | -
L-ornithine carboxy-lyase (putrescine-forming) | Ornithine + H+ -> CO2 + Putrescine | cytosol | 4.1.1.17 | - | -
ATP:N-acetyl-L-glutamate 5-phosphotransferase | ATP + N-Acetyl-L-glutamate <-> ADP + n-acetylglutamyl-phosphate | cytosol | 2.7.2.8 | AR543_RS22585 | -
N-acetyl-L-glutamate-5-semialdehyde:NADP+ 5-oxidoreductase (phosphrylating) | NADPH + H+ + n-acetylglutamyl-phosphate -> NADP + Phosphate + 2-Acetamido-5-oxopentanoate | cytosol | 1.2.1.38 | AR543_RS22595 | -
4-Guanidinobutanamide amidohydrolase | H2O + 4-Guanidinobutanamide -> NH3 + 4-Guanidinobutanoate | cytosol | 3.5.1.4 | AR543_RS04995 and AR543_RS16345 | -
L-arginine carboxy-lyase (agmatine-forming) | L-Arginine + H+ -> CO2 + Agmatine | cytosol | 4.1.1.19 | AR543_RS17760 | -
Agmatine iminohydrolase | H2O + Agmatine -> NH3 + N-Carbamoylputrescine | cytosol | 3.5.3.12 | AR543_RS04275 | -
trans-4-Hydroxy-L-proline:(acceptor) oxidoreductase | FAD + trans-4-Hydroxy-L-proline <-> FADH2 + 3-Hydroxy-L-1-pyrroline-5-carboxylate | cytosol | 1.5.-.- | AR543_RS07925 and AR543_RS04075 | -
4-Aminobutyraldehyde:NAD+ oxidoreductase | H2O + NADP + 4-Aminobutanal -> NADPH + 2 H+ + GABA | cytosol | 1.2.1.3 | AR543_RS13570 and AR543_RS04715 and AR543_RS12395 and AR543_RS02665 and AR543_RS14195 | -
4-aminobutanal:NAD+ 1-oxidoreductase | H2O + NAD + 4-Aminobutanal -> NADH + 2 H+ + GABA | cytosol | 1.2.1.-, 1.2.1.19, 1.2.1.3 | AR543_RS13570 and AR543_RS04715 and AR543_RS12395 and AR543_RS02665 and AR543_RS14195 | -
Urea-1-carboxylate amidohydrolase | H2O + 3 H+ + Allophanate -> 2 CO2 + 2 NH3 | cytosol | 3.5.1.54 | AR543_RS12685 and AR543_RS12690 | -
L-Arginine,NADPH:oxygen oxidoreductase (N-(omega)-hydroxyarginine-forming) | NADPH + O2 + L-Arginine + H+ -> H2O + NADP + N-(omega)-Hydroxyarginine | cytosol | 1.14.13.39 | AR543_RS00520 | -

Subsystem: Arginine and proline metabolism